filtered-Reactions.tbl (DriesClose/Validation-PaRMMoSaHN): glycine betaine degradation III
Organism: an organism or community that the file does not name
5 reactions and 3 genes.

reaction | equation | compartment | EC | gene rule | PMID
L-serine ammonia-lyase | L-Serine => Pyruvate + NH3 | cytosol | 4.3.1.19, 4.2.1.16 | KDHFCO_09000 and KDHFCO_09005 | -
L-Serine hydro-lyase (deaminating) | L-Serine <=> H2O + Dehydroalanine | cytosol | 4.3.1.17, 4.2.1.13 | KDHFCO_09000 and KDHFCO_09005 | -
2-Aminoacrylate aminohydrolase | H2O + Dehydroalanine => Pyruvate + NH3 | cytosol | 4.3.1.17, 4.2.1.13 | KDHFCO_09000 and KDHFCO_09005 | -
5,10-Methylenetetrahydrofolate:glycine hydroxymethyltransferase | H2O + Glycine + 5-10-Methylenetetrahydrofolate <=> L-Serine + Tetrahydrofolate | cytosol | 2.1.2.1 | KDHFCO_02995 | -
5,10-methylenetetrahydromethanopterin:glycine hydroxymethyltransferase | L-Serine + H4MPT => H2O + Glycine + 5,10-Methylenetetrahydromethanopterin | cytosol | 2.1.2.1 | KDHFCO_02995 | - Closed in the default model.

Genes: KDHFCO_09000, KDHFCO_09005, KDHFCO_02995